Biomass in an organism or community that the file does not name
Subsystem of PSTv4 (gregmedlock/psy_recon), a genome-scale metabolic model of an organism or community that the file does not name. It holds 4 reactions.
The model file names no subsystems; reactions are grouped by the subsystem or pathway that their identifiers have in BiGG, VMH, KEGG or MetaCyc, so a group may be only a fragment of its pathway.

1. Pseudomonas biomass (PAO1_Biomass)
   0.0001 Ubiquinol-9 + 0.0001 5-10-Methylenetetrahydrofolate + 0.15587 L-Threonine + 0.012557 Phosphatidylglycerol dihexadecanoyl + 0.00042166 Phosphatidylglycerol dioctadecanoyl + 0.025523 Pseudomonas aeruginosa Lipid A + 0.055547 L-Tryptophan + 0.0078591 cardiolipin tetrahexadecanoyl + 0.0037982 Phosphatidylglycerol dihexadec-9-enoyl + 0.0041649 cardiolipin tetrahexadec-9-enoyl + 0.00037815 cardiolipin tetraoctadecanoyl + 0.011557 Phosphatidylglycerol dioctadec-11-enoyl + 0.011889 cardiolipin tetraoctadec-11-enoyl + 0.10702 L-Lysine + 0.20202 CMP + 0.053367 Peptidoglycan polymer (n subunits) + 0.016114 dTMP + 2.5e-05 Glycogen + 0.03128 dCMP + 0.016114 dAMP + 0.03128 dGMP + 0.19855 GMP + 0.047824 phosphatidylethanolamine dihexadecanoyl + 0.020287 phosphatidylethanolamine dihexadec-9enoyl + 0.0020692 phosphatidylethanolamine dioctadecanoyl + 0.068198 phosphatidylethanolamine dioctadec-11-enoyl + 0.00097843 clpn190cyc + 0.00053681 clpn170cyc + 0.0013602 pe170cyc + 0.0030243 pe190cyc + 0.00079222 pg170cyc + 0.0015844 pg190cyc + 59.81 H2O + 0.19852 L-Aspartate + 59.81 ATP + 0.037522 L-Cysteine + 0.22711 L-Glutamate + 0.15885 L-Glutamine + 0.18967 L-Proline + 0.075597 L-Methionine + 0.15571 L-Isoleucine + 0.25796 L-Valine + 0.080962 L-Histidine + 0.10147 AMP + 0.56945 Putrescine + 0.28478 L-Arginine + 0.46473 L-Leucine + 0.20628 L-Serine + 0.098535 L-Asparagine + 0.13262 L-Phenylalanine + 0.43505 L-Alanine + 0.31517 Glycine + 0.094677 L-Tyrosine + 0.099817 UMP + 0.0001 Heme -> 59.81 H+ + 59.81 Phosphate + 59.81 ADP + 0.69664 PPi  (cytosol)

2. Pseudomonas biomass (PA_Biomass_v13ub)
   59.81 H2O + 0.19852 L-Aspartate + 1e-06 Ubiquinol-9 + 59.81 ATP + 0.037522 L-Cysteine + 0.22711 L-Glutamate + 0.15885 L-Glutamine + 0.18967 L-Proline + 0.075597 L-Methionine + 0.15571 L-Isoleucine + 0.25796 L-Valine + 0.080962 L-Histidine + 0.10147 AMP + 0.15587 L-Threonine + 0.56945 Putrescine + 0.28478 L-Arginine + 0.46473 L-Leucine + 0.012557 Phosphatidylglycerol dihexadecanoyl + 0.00042166 Phosphatidylglycerol dioctadecanoyl + 0.025523 Pseudomonas aeruginosa Lipid A + 0.20628 L-Serine + 0.055547 L-Tryptophan + 0.098535 L-Asparagine + 0.13262 L-Phenylalanine + 0.43505 L-Alanine + 0.31517 Glycine + 0.0078591 cardiolipin tetrahexadecanoyl + 0.0037982 Phosphatidylglycerol dihexadec-9-enoyl + 0.0041649 cardiolipin tetrahexadec-9-enoyl + 0.00037815 cardiolipin tetraoctadecanoyl + 0.011557 Phosphatidylglycerol dioctadec-11-enoyl + 0.011889 cardiolipin tetraoctadec-11-enoyl + 0.094677 L-Tyrosine + 0.10702 L-Lysine + 0.20202 CMP + 0.099817 UMP + 0.053367 Peptidoglycan polymer (n subunits) + 0.016114 dTMP + 1e-06 Heme + 2.5e-05 Glycogen + 0.03128 dCMP + 0.016114 dAMP + 0.03128 dGMP + 0.19855 GMP + 0.047824 phosphatidylethanolamine dihexadecanoyl + 0.020287 phosphatidylethanolamine dihexadec-9enoyl + 0.0020692 phosphatidylethanolamine dioctadecanoyl + 0.068198 phosphatidylethanolamine dioctadec-11-enoyl + 0.00097843 clpn190cyc + 0.00053681 clpn170cyc + 0.0013602 pe170cyc + 0.0030243 pe190cyc + 0.00079222 pg170cyc + 0.0015844 pg190cyc -> 59.81 H+ + 59.81 Phosphate + 59.81 ADP + 0.69664 PPi  (cytosol)

3. Pseudomonas biomass (PA_Biomass_v13)
   59.81 H2O + 0.19852 L-Aspartate + 59.81 ATP + 0.037522 L-Cysteine + 0.22711 L-Glutamate + 0.15885 L-Glutamine + 0.18967 L-Proline + 0.075597 L-Methionine + 0.15571 L-Isoleucine + 0.25796 L-Valine + 0.080962 L-Histidine + 0.10147 AMP + 0.15587 L-Threonine + 0.56945 Putrescine + 0.28478 L-Arginine + 0.46473 L-Leucine + 0.012557 Phosphatidylglycerol dihexadecanoyl + 0.00042166 Phosphatidylglycerol dioctadecanoyl + 0.025523 Pseudomonas aeruginosa Lipid A + 0.20628 L-Serine + 0.055547 L-Tryptophan + 0.098535 L-Asparagine + 0.13262 L-Phenylalanine + 0.43505 L-Alanine + 0.31517 Glycine + 0.0078591 cardiolipin tetrahexadecanoyl + 0.0037982 Phosphatidylglycerol dihexadec-9-enoyl + 0.0041649 cardiolipin tetrahexadec-9-enoyl + 0.00037815 cardiolipin tetraoctadecanoyl + 0.011557 Phosphatidylglycerol dioctadec-11-enoyl + 0.011889 cardiolipin tetraoctadec-11-enoyl + 0.094677 L-Tyrosine + 0.10702 L-Lysine + 0.20202 CMP + 0.099817 UMP + 0.053367 Peptidoglycan polymer (n subunits) + 0.016114 dTMP + 1e-06 Heme + 2.5e-05 Glycogen + 0.03128 dCMP + 0.016114 dAMP + 0.03128 dGMP + 0.19855 GMP + 0.047824 phosphatidylethanolamine dihexadecanoyl + 0.020287 phosphatidylethanolamine dihexadec-9enoyl + 0.0020692 phosphatidylethanolamine dioctadecanoyl + 0.068198 phosphatidylethanolamine dioctadec-11-enoyl + 0.00097843 clpn190cyc + 0.00053681 clpn170cyc + 0.0013602 pe170cyc + 0.0030243 pe190cyc + 0.00079222 pg170cyc + 0.0015844 pg190cyc -> 59.81 H+ + 59.81 Phosphate + 59.81 ADP + 0.69664 PPi  (cytosol)

4. Pseudomonas biomass limited lipids (PA_Biomass_v4)
   59.81 H2O + 0.19852 L-Aspartate + 59.81 ATP + 0.037522 L-Cysteine + 0.22711 L-Glutamate + 0.15885 L-Glutamine + 0.18967 L-Proline + 0.075597 L-Methionine + 0.15571 L-Isoleucine + 0.25796 L-Valine + 0.080962 L-Histidine + 0.10147 AMP + 0.15587 L-Threonine + 0.56945 Putrescine + 0.28478 L-Arginine + 0.46473 L-Leucine + 0.012557 Phosphatidylglycerol dihexadecanoyl + 0.00042166 Phosphatidylglycerol dioctadecanoyl + 0.025523 Pseudomonas aeruginosa Lipid A + 0.20628 L-Serine + 0.055547 L-Tryptophan + 0.098535 L-Asparagine + 0.13262 L-Phenylalanine + 0.43505 L-Alanine + 0.31517 Glycine + 0.0037982 Phosphatidylglycerol dihexadec-9-enoyl + 0.011557 Phosphatidylglycerol dioctadec-11-enoyl + 0.094677 L-Tyrosine + 0.10702 L-Lysine + 0.20202 CMP + 0.099817 UMP + 0.053367 Peptidoglycan polymer (n subunits) + 0.016114 dTMP + 1e-06 Heme + 2.5e-05 Glycogen + 0.03128 dCMP + 0.016114 dAMP + 0.03128 dGMP + 0.19855 GMP + 0.047824 phosphatidylethanolamine dihexadecanoyl + 0.020287 phosphatidylethanolamine dihexadec-9enoyl + 0.0020692 phosphatidylethanolamine dioctadecanoyl + 0.068198 phosphatidylethanolamine dioctadec-11-enoyl -> 59.81 H+ + 59.81 Phosphate + 59.81 ADP + 0.69664 PPi  (cytosol)